One subsystem of Methanothermobacter_A_sp_ (MetabioinfomicsLab/Sanguineti_2025_code), a genome-scale metabolic model of an organism or community that the file does not name: 37 reactions and 2 genes.

reaction | equation | compartment | EC | gene rule | PMID
2,5-dioxopentanoate:NADP+ 5-oxidoreductase | H2O + NADP + 2,5-Dioxopentanoate ⇌ 2 H+ + NADPH + 2-Oxoglutarate | cytosol | 1.2.1.26 | mca_mca_bin_63425_contig_75396_1886_3250 | -
3-aminopropanal:NAD+ oxidoreductase | 2 H+ + NADH + beta-Alanine ⇌ H2O + NAD + 3-Aminopropanal | cytosol | 1.2.1.19, 1.5.1.35 | mca_mca_bin_63425_contig_75396_1886_3250 | -
Butanoate:CoA ligase (AMP-forming) | ATP + CoA + Butyrate → H+ + PPi + AMP + Butyryl-CoA | cytosol | 6.2.1.3 | mca_mca_bin_63425_contig_83482_916_2565 | -
Palmitate:CoA ligase (AMP-forming) | ATP + CoA + Palmitate → H+ + PPi + AMP + Palmitoyl-CoA | cytosol | 6.2.1.3 | mca_mca_bin_63425_contig_83482_916_2565 | -
4-aminobutanal:NAD+ 1-oxidoreductase | H2O + NAD + 4-Aminobutanal → 2 H+ + NADH + GABA | cytosol | 1.2.1.19, 1.5.1.35 | mca_mca_bin_63425_contig_75396_1886_3250 | -
4-Trimethylammoniobutanal:NAD+ 1-oxidoreductase | H2O + NAD + 4-Trimethylammoniobutanal ⇌ 2 H+ + NADH + gamma-butyrobetaine | cytosol | 1.2.1.47 | mca_mca_bin_63425_contig_75396_1886_3250 | -
FACOAL140(ISO) | ATP + CoA + fa1 → PPi + AMP + fa1coa | cytosol | 6.2.1.3 | mca_mca_bin_63425_contig_83482_916_2565 | -
FACOAL150(anteiso) | ATP + CoA + fa4 → PPi + AMP + fa4coa | cytosol | 6.2.1.3 | mca_mca_bin_63425_contig_83482_916_2565 | -
FACOAL150(ISO) | ATP + CoA + fa3 → PPi + AMP + fa3coa | cytosol | 6.2.1.3 | mca_mca_bin_63425_contig_83482_916_2565 | -
FACOAL160(ISO) | ATP + CoA + fa6 → PPi + AMP + fa6coa | cytosol | 6.2.1.3 | mca_mca_bin_63425_contig_83482_916_2565 | -
FACOAL170(anteiso) | ATP + CoA + fa12 → PPi + AMP + fa12coa | cytosol | 6.2.1.3 | mca_mca_bin_63425_contig_83482_916_2565 | -
FACOAL170(ISO) | ATP + CoA + fa11 → PPi + AMP + fa11coa | cytosol | 6.2.1.3 | mca_mca_bin_63425_contig_83482_916_2565 | -
acyl-coenzyme A ligase | ATP + CoA + Myristic acid → H+ + PPi + AMP + Myristoyl-CoA | cytosol | 6.2.1.3 | mca_mca_bin_63425_contig_83482_916_2565 | -
fatty-acid-CoA ligase (decanoate transport via vectoral Co-A coupling) | ATP [cytosol] + CoA [cytosol] + H+ [extracellular space] + Decanoate [extracellular space] → 2 H+ [cytosol] + PPi [cytosol] + AMP [cytosol] + Decanoyl-CoA [cytosol] | several | 6.2.1.3 | mca_mca_bin_63425_contig_83482_916_2565 | -
fatty-acid-CoA ligase (dodecanoate transport via vectoral Co-A coupling) | ATP [cytosol] + CoA [cytosol] + H+ [extracellular space] + ddca [extracellular space] → 2 H+ [cytosol] + PPi [cytosol] + AMP [cytosol] + Lauroyl-CoA [cytosol] | several | 6.2.1.3 | mca_mca_bin_63425_contig_83482_916_2565 | -
fatty-acid-CoA ligase (tetradecanoate transport via vectoral Co-A coupling) | ATP [cytosol] + CoA [cytosol] + H+ [extracellular space] + Myristic acid [extracellular space] → 2 H+ [cytosol] + PPi [cytosol] + AMP [cytosol] + Myristoyl-CoA [cytosol] | several | 6.2.1.3 | mca_mca_bin_63425_contig_83482_916_2565 | -
fatty-acid-CoA ligase (tetradecenoate transport via vectoral Co-A coupling) | ATP [cytosol] + CoA [cytosol] + H+ [extracellular space] + tetradecenoate [extracellular space] → H+ [cytosol] + PPi [cytosol] + AMP [cytosol] + Tetradecenoyl-CoA [cytosol] | several | 6.2.1.3 | mca_mca_bin_63425_contig_83482_916_2565 | -
fatty-acid-CoA ligase (hexadecanoate transport via vectoral Co-A coupling) | ATP [cytosol] + CoA [cytosol] + H+ [extracellular space] + Palmitate [extracellular space] → 2 H+ [cytosol] + PPi [cytosol] + AMP [cytosol] + Palmitoyl-CoA [cytosol] | several | 6.2.1.3 | mca_mca_bin_63425_contig_83482_916_2565 | -
fatty-acid-CoA ligase (hexadecenoate transport via vectoral Co-A coupling) | ATP [cytosol] + CoA [cytosol] + H+ [extracellular space] + hexadecenoate [extracellular space] → H+ [cytosol] + PPi [cytosol] + AMP [cytosol] + Hexadecenoyl-CoA [cytosol] | several | 6.2.1.3 | mca_mca_bin_63425_contig_83482_916_2565 | -
fatty-acid-CoA ligase (octadecanoate transport via vectoral Co-A coupling) | ATP [cytosol] + CoA [cytosol] + H+ [extracellular space] + ocdca [extracellular space] → 2 H+ [cytosol] + PPi [cytosol] + AMP [cytosol] + strcoa [cytosol] | several | 6.2.1.3 | mca_mca_bin_63425_contig_83482_916_2565 | -
fatty-acid-CoA ligase (octadecenoate transport via vectoral Co-A coupling) | ATP [cytosol] + CoA [cytosol] + H+ [extracellular space] + octadecenoate [extracellular space] → H+ [cytosol] + PPi [cytosol] + AMP [cytosol] + Octadecenoyl-CoA [cytosol] | several | 6.2.1.3 | mca_mca_bin_63425_contig_83482_916_2565 | -
fatty-acid-CoA ligase (hexanoate transport via vectoral Co-A coupling) | ATP [cytosol] + CoA [cytosol] + H+ [extracellular space] + Hexanoate [extracellular space] → 2 H+ [cytosol] + PPi [cytosol] + AMP [cytosol] + Hexanoyl-CoA [cytosol] | several | 6.2.1.3 | mca_mca_bin_63425_contig_83482_916_2565 | -
fatty-acid-CoA ligase (octanoate transport via vectoral Co-A coupling) | ATP [cytosol] + CoA [cytosol] + H+ [extracellular space] + octanoate [extracellular space] → 2 H+ [cytosol] + PPi [cytosol] + AMP [cytosol] + Octanoyl-CoA [cytosol] | several | 6.2.1.3 | mca_mca_bin_63425_contig_83482_916_2565 | -
octanoyl-CoA ligase | ATP + CoA + octanoate → H+ + PPi + AMP + Octanoyl-CoA | cytosol | 6.2.1.3 | mca_mca_bin_63425_contig_83482_916_2565 | -
fatty-acid--CoA ligase (octadecynoate) | ATP + CoA + octadecynoate → PPi + AMP + Octadecynoyl-CoA | cytosol | 6.2.1.3 | mca_mca_bin_63425_contig_83482_916_2565 | -
acyl-coenzyme A ligase | ATP + CoA + ocdca → H+ + PPi + AMP + strcoa | cytosol | 6.2.1.3 | mca_mca_bin_63425_contig_83482_916_2565 | -
acyl-coenzyme A ligase | ATP + CoA + ddca → H+ + PPi + AMP + Lauroyl-CoA | cytosol | 6.2.1.3 | mca_mca_bin_63425_contig_83482_916_2565 | -
fatty-acid--CoA ligase (decanoate), peroxisomal | ATP + CoA + Decanoate → H+ + PPi + AMP + Decanoyl-CoA | cytosol | 6.2.1.3 | mca_mca_bin_63425_contig_83482_916_2565 | -
fatty-acid--CoA ligase (Iso-C16:1) | ATP + CoA + Fatty acid (Iso-C16:1) ⇌ H+ + PPi + AMP + Iso-C16:1 CoA | cytosol | 6.2.1.3 | mca_mca_bin_63425_contig_83482_916_2565 | -
fatty-acid--CoA ligase (anteiso-C17:1) | ATP + CoA + Fatty acid (Anteiso-C17:1) ⇌ H+ + PPi + AMP + Anteiso-C17:1 CoA | cytosol | 6.2.1.3 | mca_mca_bin_63425_contig_83482_916_2565 | -
fatty-acid--CoA ligase (Iso-C17:1) | ATP + CoA + Fatty acid (Iso-C17:1) ⇌ H+ + PPi + AMP + Iso-C17:1 CoA | cytosol | 6.2.1.3 | mca_mca_bin_63425_contig_83482_916_2565 | -
fatty-acid--CoA ligase (Iso-C14:0) | ATP + CoA + fa1 → PPi + AMP + Iso-C14:0 CoA | cytosol | 6.2.1.3 | mca_mca_bin_63425_contig_83482_916_2565 | -
fatty-acid--CoA ligase (anteiso-C15:0) | ATP + CoA + fa4 → PPi + AMP + Anteiso-C15:0 CoA | cytosol | 6.2.1.3 | mca_mca_bin_63425_contig_83482_916_2565 | -
fatty-acid--CoA ligase (Iso-C15:0) | ATP + CoA + fa3 → PPi + AMP + Iso-C15:0 CoA | cytosol | 6.2.1.3 | mca_mca_bin_63425_contig_83482_916_2565 | -
fatty-acid--CoA ligase (Iso-C16:0) | ATP + CoA + fa6 → PPi + AMP + Iso-C16:0 CoA | cytosol | 6.2.1.3 | mca_mca_bin_63425_contig_83482_916_2565 | -
fatty-acid--CoA ligase (Iso-C17:0) | ATP + CoA + fa11 → PPi + AMP + Iso-C17:0 CoA | cytosol | 6.2.1.3 | mca_mca_bin_63425_contig_83482_916_2565 | -
acyl coa transferase (c18:1(c9)) | ATP + CoA + Oleate → H+ + PPi + AMP + cis-octadec-9-enoyl-coa | cytosol | 6.2.1.3 | mca_mca_bin_63425_contig_83482_916_2565 | -

Genes: mca_mca_bin_63425_contig_75396_1886_3250, mca_mca_bin_63425_contig_83482_916_2565

Subsystem: map00071